A KEGG organism pathway
Organism: Francisella halioticida (Prokaryotes > Bacteria > other Gammaproteobacteria > Francisella)
Projected from a reference pathway through KEGG orthologs, so not all of it need apply to this organism.

Reaction sequence 1
1) Acetyl-CoA + Oxaloacetate <=> Citrate. Citrate + CoA <=> Acetyl-CoA + H2O + Oxaloacetate (R00351, EC 2.3.3.1). Catalysed by citrate synthase: CDV26_10760.
2) Citrate => Isocitrate. Citrate <=> cis-Aconitate + H2O (R01325, EC 4.2.1.3). Catalysed by aconitate hydratase A / 2-methylisocitrate dehydratase: acnA (CDV26_10640). Then: Isocitrate <=> cis-Aconitate + H2O (R01900, EC 4.2.1.3). Catalysed by aconitate hydratase A / 2-methylisocitrate dehydratase: acnA. Alternatively: Citrate <=> Isocitrate (R01324, EC 4.2.1.3). Catalysed by aconitate hydratase A / 2-methylisocitrate dehydratase: acnA.
3) Isocitrate => 2-Oxoglutarate. Isocitrate + NADP+ <=> Oxalosuccinate + NADPH + H+ (R01899, EC 1.1.1.42). Catalysed by isocitrate dehydrogenase: CDV26_09185. Then: Oxalosuccinate <=> 2-Oxoglutarate + CO2 (R00268, EC 1.1.1.42). Catalysed by isocitrate dehydrogenase: CDV26_09185. Alternatively: Isocitrate + NADP+ <=> 2-Oxoglutarate + CO2 + NADPH + H+ (R00267, EC 1.1.1.42). Catalysed by isocitrate dehydrogenase: CDV26_09185.
4) 2-Oxoglutarate + Enzyme N6-(lipoyl)lysine => [Dihydrolipoyllysine-residue succinyltransferase] S-succinyldihydrolipoyllysine. 2-Oxoglutarate + Thiamin diphosphate <=> 3-Carboxy-1-hydroxypropyl-ThPP + CO2 (R00621, EC 1.2.4.2). Catalysed by 2-oxoglutarate dehydrogenase E1 component: CDV26_10730. Then: 3-Carboxy-1-hydroxypropyl-ThPP + Enzyme N6-(lipoyl)lysine <=> [Dihydrolipoyllysine-residue succinyltransferase] S-succinyldihydrolipoyllysine + Thiamin diphosphate (R03316, EC 1.2.4.2). Catalysed by 2-oxoglutarate dehydrogenase E1 component: CDV26_10730. Alternatively: 2-Oxoglutarate + Enzyme N6-(lipoyl)lysine <=> [Dihydrolipoyllysine-residue succinyltransferase] S-succinyldihydrolipoyllysine + CO2 (R01700, EC 1.2.4.2). Catalysed by 2-oxoglutarate dehydrogenase E1 component: CDV26_10730.
5) [Dihydrolipoyllysine-residue succinyltransferase] S-succinyldihydrolipoyllysine => Succinyl-CoA + Enzyme N6-(dihydrolipoyl)lysine. Succinyl-CoA + Enzyme N6-(dihydrolipoyl)lysine <=> CoA + [Dihydrolipoyllysine-residue succinyltransferase] S-succinyldihydrolipoyllysine (R02570, EC 2.3.1.61). Catalysed by 2-oxoglutarate dehydrogenase E2 component (dihydrolipoamide succinyltransferase): CDV26_10725.
6) Enzyme N6-(dihydrolipoyl)lysine => Enzyme N6-(lipoyl)lysine. Enzyme N6-(dihydrolipoyl)lysine + NAD+ <=> Enzyme N6-(lipoyl)lysine + NADH + H+ (R07618, EC 1.8.1.4). Catalysed by dihydrolipoyl dehydrogenase: lpdA (CDV26_02970).
7) Succinyl-CoA <=> Succinate. ATP + Succinate + CoA <=> ADP + Orthophosphate + Succinyl-CoA (R00405, EC 6.2.1.5). Catalysed by succinyl-CoA synthetase alpha subunit: CDV26_06680; succinyl-CoA synthetase beta subunit: CDV26_06675.
8) Succinate <=> Fumarate. Quinone + Succinate <=> Hydroquinone + Fumarate (R02164, EC 1.3.5.1). Catalysed by succinate dehydrogenase flavoprotein subunit: sdhA (CDV26_10740); succinate dehydrogenase iron-sulfur subunit: sdhB (CDV26_10735); succinate dehydrogenase cytochrome b subunit: sdhC (CDV26_10750); succinate dehydrogenase membrane anchor subunit: sdhD (CDV26_10745).
9) Fumarate <=> (S)-Malate. (S)-Malate <=> Fumarate + H2O (R01082, EC 4.2.1.2). Catalysed by fumarate hydratase, class I: CDV26_02075; fumarate hydratase, class II: fumC (CDV26_00875).
10) (S)-Malate <=> Oxaloacetate. (S)-Malate + NAD+ <=> Oxaloacetate + NADH + H+ (R00342, EC 1.1.1.37). Catalysed by malate dehydrogenase: mdh (CDV26_07865).

Reaction sequence 2
1) Glycerone phosphate <=> D-Glyceraldehyde 3-phosphate. D-Glyceraldehyde 3-phosphate <=> Glycerone phosphate (R01015, EC 5.3.1.1). Catalysed by triosephosphate isomerase (TIM): CDV26_10710.
2) D-Glyceraldehyde 3-phosphate <=> 3-Phospho-D-glyceroyl phosphate. D-Glyceraldehyde 3-phosphate + Orthophosphate + NAD+ <=> 3-Phospho-D-glyceroyl phosphate + NADH + H+ (R01061, EC 1.2.1.12). Catalysed by glyceraldehyde 3-phosphate dehydrogenase (phosphorylating): gap (CDV26_05570).
3) 3-Phospho-D-glyceroyl phosphate <=> 3-Phospho-D-glycerate. ATP + 3-Phospho-D-glycerate <=> ADP + 3-Phospho-D-glyceroyl phosphate (R01512, EC 2.7.2.3). Catalysed by phosphoglycerate kinase: pgk (CDV26_05575).
4) 3-Phospho-D-glycerate <=> 2-Phospho-D-glycerate. 2-Phospho-D-glycerate <=> 3-Phospho-D-glycerate (R01518, EC 5.4.2.12). Catalysed by 2,3-bisphosphoglycerate-independent phosphoglycerate mutase: CDV26_05435.
5) 2-Phospho-D-glycerate <=> Phosphoenolpyruvate. 2-Phospho-D-glycerate <=> Phosphoenolpyruvate + H2O (R00658, EC 4.2.1.11). Catalysed by enolase 1/2/3: CDV26_08850.
6) Phosphoenolpyruvate => Pyruvate. ATP + Pyruvate <=> ADP + Phosphoenolpyruvate (R00200, EC 2.7.1.40). Catalysed by pyruvate kinase: pyk (CDV26_05580).

Reaction sequence 3
1) D-Fructose 6-phosphate + D-Glyceraldehyde 3-phosphate <=> D-Erythrose 4-phosphate + D-Xylulose 5-phosphate (R01067, EC 2.2.1.1). Catalysed by transketolase: tkt (CDV26_05565).
2) D-Erythrose 4-phosphate + D-Fructose 6-phosphate <=> Sedoheptulose 7-phosphate + D-Glyceraldehyde 3-phosphate. Sedoheptulose 7-phosphate + D-Glyceraldehyde 3-phosphate <=> D-Erythrose 4-phosphate + D-Fructose 6-phosphate (R08575, EC 2.2.1.2). Catalysed by transaldolase: tal (CDV26_04735).
3) Sedoheptulose 7-phosphate + D-Glyceraldehyde 3-phosphate <=> D-Ribose 5-phosphate + D-Xylulose 5-phosphate (R01641, EC 2.2.1.1). Catalysed by transketolase: tkt.
4) D-Xylulose 5-phosphate <=> D-Ribulose 5-phosphate. D-Ribulose 5-phosphate <=> D-Xylulose 5-phosphate (R01529, EC 5.1.3.1). Catalysed by ribulose-phosphate 3-epimerase: rpe (CDV26_03765).
5) D-Ribulose 5-phosphate <=> D-Ribose 5-phosphate. D-Ribose 5-phosphate <=> D-Ribulose 5-phosphate (R01056, EC 5.3.1.6). Catalysed by ribose 5-phosphate isomerase A: CDV26_03925.

Reaction sequence 4
1) Glycine + Lipoylprotein <=> [Protein]-S8-aminomethyldihydrolipoyllysine + CO2 (R03425, EC 1.4.4.2). Catalysed by glycine cleavage system P protein (glycine dehydrogenase) subunit 1: CDV26_08570; glycine cleavage system P protein (glycine dehydrogenase) subunit 2: CDV26_08565.
2) [Protein]-S8-aminomethyldihydrolipoyllysine + Tetrahydrofolate <=> Dihydrolipoylprotein + 5,10-Methylenetetrahydrofolate + Ammonia (R04125, EC 2.1.2.10). Catalysed by glycine cleavage system T protein (aminomethyltransferase): gcvT (CDV26_08580).
3) Dihydrolipoylprotein => Lipoylprotein. Dihydrolipoylprotein + NAD+ <=> Lipoylprotein + NADH + H+ (R03815, EC 1.8.1.4). Catalysed by dihydrolipoyl dehydrogenase: lpdA.
4) From the substrate of step 2: Glycine + Tetrahydrofolate => Ammonia + 5,10-Methylenetetrahydrofolate. Glycine + Tetrahydrofolate + NAD+ <=> 5,10-Methylenetetrahydrofolate + Ammonia + CO2 + NADH + H+ (R01221, EC 1.4.1.27). Catalysed by glycine cleavage system P protein (glycine dehydrogenase) subunit 1: CDV26_08570; glycine cleavage system P protein (glycine dehydrogenase) subunit 2: CDV26_08565; dihydrolipoyl dehydrogenase: lpdA; glycine cleavage system T protein (aminomethyltransferase): gcvT; glycine cleavage system H protein: gcvH (CDV26_03875), gcvH (CDV26_08575).

Reaction sequence 5
1) 3-Phospho-D-glycerate => 3-Phosphonooxypyruvate. 3-Phospho-D-glycerate + NAD+ <=> 3-Phosphonooxypyruvate + NADH + H+ (R01513, EC 1.1.1.95). Catalysed by D-3-phosphoglycerate dehydrogenase / 2-oxoglutarate reductase: CDV26_03395.
2) 3-Phosphonooxypyruvate => O-Phospho-L-serine. O-Phospho-L-serine + 2-Oxoglutarate <=> 3-Phosphonooxypyruvate + L-Glutamate (R04173, EC 2.6.1.52). Catalysed by phosphoserine aminotransferase: CDV26_04905.
3) O-Phospho-L-serine => L-Serine. O-Phospho-L-serine + H2O <=> L-Serine + Orthophosphate (R00582, EC 3.1.3.3). Catalysed by phosphoserine phosphatase: CDV26_03540.

Reaction sequence 6
1) Acetyl-CoA <=> Acetyl phosphate. Acetyl-CoA + Orthophosphate <=> CoA + Acetyl phosphate (R00230, EC 2.3.1.8). Catalysed by phosphate acetyltransferase: CDV26_00975.
2) Acetyl phosphate <=> Acetate. ATP + Acetate <=> ADP + Acetyl phosphate (R00315, EC 2.7.2.1). Catalysed by acetate kinase: CDV26_00970.

Reaction sequence 7 (genes listed for only part of it)
1) CO2 + D-Ribulose 1,5-bisphosphate => 3-Phospho-D-glycerate. Reaction R00024. No gene is listed for this step.
2) 3-Phospho-D-glycerate <=> 3-Phospho-D-glyceroyl phosphate. Reaction R01512 (pgk), as in step 3 of reaction sequence 2.
3) 3-Phospho-D-glyceroyl phosphate <=> D-Glyceraldehyde 3-phosphate. Reaction R01061 (gap), as in step 2 of reaction sequence 2.
4) D-Glyceraldehyde 3-phosphate <=> Glycerone phosphate. Reaction R01015 (CDV26_10710), as in step 1 of reaction sequence 2.
5) D-Glyceraldehyde 3-phosphate + Glycerone phosphate <=> D-Fructose 1,6-bisphosphate. D-Fructose 1,6-bisphosphate <=> Glycerone phosphate + D-Glyceraldehyde 3-phosphate (R01068, EC 4.1.2.13). Catalysed by fructose-bisphosphate aldolase, class II: CDV26_05585.
6) D-Fructose 1,6-bisphosphate => D-Fructose 6-phosphate. D-Fructose 1,6-bisphosphate + H2O <=> D-Fructose 6-phosphate + Orthophosphate (R00762, EC 3.1.3.11). Catalysed by fructose-1,6-bisphosphatase II: glpX (CDV26_01830).
7) D-Fructose 6-phosphate + D-Glyceraldehyde 3-phosphate <=> D-Erythrose 4-phosphate + D-Xylulose 5-phosphate. Reaction R01067 (tkt), as in step 1 of reaction sequence 3.
8) D-Erythrose 4-phosphate + Glycerone phosphate => Sedoheptulose 1,7-bisphosphate. Sedoheptulose 1,7-bisphosphate <=> Glycerone phosphate + D-Erythrose 4-phosphate (R01829, EC 4.1.2.13). Catalysed by fructose-bisphosphate aldolase, class II: CDV26_05585.
9) From the product of step 7: D-Erythrose 4-phosphate + D-Fructose 6-phosphate <=> Sedoheptulose 7-phosphate + D-Glyceraldehyde 3-phosphate. Reaction R08575 (tal), as in step 2 of reaction sequence 3.
10) From the product of step 8: Sedoheptulose 1,7-bisphosphate => Sedoheptulose 7-phosphate. Reaction R01845. No gene is listed for this step.
11) Sedoheptulose 7-phosphate + D-Glyceraldehyde 3-phosphate <=> D-Ribose 5-phosphate + D-Xylulose 5-phosphate. Reaction R01641 (tkt), as in step 3 of reaction sequence 3.
12) D-Ribose 5-phosphate <=> D-Ribulose 5-phosphate. Reaction R01056 (CDV26_03925), as in step 5 of reaction sequence 3.
13) From the product of step 11: D-Xylulose 5-phosphate <=> D-Ribulose 5-phosphate. Reaction R01529 (rpe), as in step 4 of reaction sequence 3.
14) D-Ribulose 5-phosphate => D-Ribulose 1,5-bisphosphate. Reaction R01523. No gene is listed for this step.

Reaction sequence 8 (genes listed for only part of it)
1) alpha-D-Glucose => alpha-D-Glucose 6-phosphate. ATP + alpha-D-Glucose <=> ADP + alpha-D-Glucose 6-phosphate (R01786, EC 2.7.1.2). Catalysed by glucokinase: glk (CDV26_09500); glucokinase: CDV26_07705, CDV26_08865, CDV26_08870.
2) alpha-D-Glucose 6-phosphate <=> D-Fructose 6-phosphate (R13199, EC 5.3.1.9). Catalysed by glucose-6-phosphate isomerase: CDV26_06100.
3) D-Fructose 6-phosphate => D-Fructose 1,6-bisphosphate. Reaction R00756 or R05805. No gene is listed for this step.
4) D-Fructose 1,6-bisphosphate <=> Glycerone phosphate + D-Glyceraldehyde 3-phosphate. Reaction R01068 (CDV26_05585), as in step 5 of reaction sequence 7.
5) Glycerone phosphate <=> D-Glyceraldehyde 3-phosphate. Reaction R01015 (CDV26_10710), as in step 1 of reaction sequence 2.
6) D-Glyceraldehyde 3-phosphate <=> 3-Phospho-D-glyceroyl phosphate. Reaction R01061 (gap), as in step 2 of reaction sequence 2.
7) 3-Phospho-D-glyceroyl phosphate <=> 3-Phospho-D-glycerate. Reaction R01512 (pgk), as in step 3 of reaction sequence 2.
8) 3-Phospho-D-glycerate <=> 2-Phospho-D-glycerate. Reaction R01518 (CDV26_05435), as in step 4 of reaction sequence 2.
9) 2-Phospho-D-glycerate <=> Phosphoenolpyruvate. Reaction R00658 (CDV26_08850), as in step 5 of reaction sequence 2.
10) Phosphoenolpyruvate => Pyruvate. Reaction R00200 (pyk), as in step 6 of reaction sequence 2.

Reaction sequence 9 (genes listed for only part of it)
1) Glycine => L-Serine. 5,10-Methylenetetrahydrofolate + Glycine + H2O <=> Tetrahydrofolate + L-Serine (R00945, EC 2.1.2.1). Catalysed by glycine hydroxymethyltransferase: glyA (CDV26_03320).
2) L-Serine => Hydroxypyruvate. Reaction R00588. No gene is listed for this step.
3) Hydroxypyruvate => D-Glycerate. D-Glycerate + NAD+ <=> Hydroxypyruvate + NADH + H+ (R01388, EC 1.1.1.29). Catalysed by glycerate dehydrogenase: CDV26_03035.
4) D-Glycerate => 2-Phospho-D-glycerate. Reaction R08572. No gene is listed for this step.
5) 2-Phospho-D-glycerate <=> Phosphoenolpyruvate. Reaction R00658 (CDV26_08850), as in step 5 of reaction sequence 2.
6) Phosphoenolpyruvate => Oxaloacetate. Orthophosphate + Oxaloacetate <=> H2O + Phosphoenolpyruvate + CO2 (R00345, EC 4.1.1.31). Catalysed by phosphoenolpyruvate carboxylase: CDV26_02145.
7) Oxaloacetate <=> (S)-Malate. Reaction R00342 (mdh), as in step 10 of reaction sequence 1.
8) (S)-Malate => L-Malyl-CoA. Reaction R01256. No gene is listed for this step.
9) L-Malyl-CoA <=> Glyoxylate. Reaction R00473. No gene is listed for this step.
10) Glyoxylate => Glycine. Reaction R00588. No gene is listed for this step.

Reaction sequence 10 (genes listed for only part of it)
1) D-Gluconic acid => 2-Dehydro-3-deoxy-D-gluconate. Reaction R01538. No gene is listed for this step.
2) 2-Dehydro-3-deoxy-D-gluconate => 2-Dehydro-3-deoxy-6-phospho-D-gluconate. ATP + 2-Dehydro-3-deoxy-D-gluconate <=> ADP + 2-Dehydro-3-deoxy-6-phospho-D-gluconate (R01541, EC 2.7.1.45). Catalysed by 2-dehydro-3-deoxygluconokinase: CDV26_05310.
3) 2-Dehydro-3-deoxy-6-phospho-D-gluconate <=> D-Glyceraldehyde 3-phosphate + Pyruvate (R05605, EC 4.1.2.14). Catalysed by 2-dehydro-3-deoxyphosphogluconate aldolase / (4S)-4-hydroxy-2-oxoglutarate aldolase: CDV26_05305.
4) D-Glyceraldehyde 3-phosphate <=> 3-Phospho-D-glyceroyl phosphate. Reaction R01061 (gap), as in step 2 of reaction sequence 2.
5) 3-Phospho-D-glyceroyl phosphate <=> 3-Phospho-D-glycerate. Reaction R01512 (pgk), as in step 3 of reaction sequence 2.

Further reactions
  Acetyl-CoA => Malonyl-CoA. ATP + Acetyl-CoA + HCO3- <=> ADP + Orthophosphate + Malonyl-CoA (R00742, EC 6.4.1.2). Catalysed by acetyl-CoA carboxylase, biotin carboxylase subunit: accC (CDV26_04240); acetyl-CoA carboxylase carboxyl transferase subunit alpha: CDV26_02885; acetyl-CoA carboxylase carboxyl transferase subunit beta: CDV26_02520; acetyl-CoA carboxylase biotin carboxyl carrier protein: accB (CDV26_04245).
  (S)-3-Hydroxybutanoyl-CoA <=> Acetoacetyl-CoA. (S)-3-Hydroxybutanoyl-CoA + NAD+ <=> Acetoacetyl-CoA + NADH + H+ (R01975, EC 1.1.1.35). Catalysed by 3-hydroxyacyl-CoA dehydrogenase: CDV26_09205.
  Pyruvate => Phosphoenolpyruvate. ATP + Pyruvate + Orthophosphate <=> AMP + Phosphoenolpyruvate + Diphosphate (R00206, EC 2.7.9.1). Catalysed by pyruvate, orthophosphate dikinase: CDV26_00625.
  (S)-Malate <=> Pyruvate. (S)-Malate + NAD+ <=> Pyruvate + CO2 + NADH + H+ (R00214, EC 1.1.1.38). Catalysed by malate dehydrogenase (oxaloacetate-decarboxylating): CDV26_09560.
  Acetate => Acetyl-CoA. ATP + Acetate + CoA <=> AMP + Diphosphate + Acetyl-CoA (R00235, EC 6.2.1.1). Catalysed by acetyl-CoA synthetase: acs (CDV26_07550).
  10-Formyltetrahydrofolate => 5,10-Methenyltetrahydrofolate. 5,10-Methenyltetrahydrofolate + H2O <=> 10-Formyltetrahydrofolate + H+ (R01655, EC 3.5.4.9). Catalysed by methylenetetrahydrofolate dehydrogenase (NADP+) / methenyltetrahydrofolate cyclohydrolase: CDV26_09725.
  5,10-Methenyltetrahydrofolate => 5,10-Methylenetetrahydrofolate. 5,10-Methylenetetrahydrofolate + NADP+ <=> 5,10-Methenyltetrahydrofolate + NADPH (R01220, EC 1.5.1.5). Catalysed by methylenetetrahydrofolate dehydrogenase (NADP+) / methenyltetrahydrofolate cyclohydrolase: CDV26_09725.
  Oxaloacetate => Phosphoenolpyruvate. ATP + Oxaloacetate <=> ADP + Phosphoenolpyruvate + CO2 (R00341, EC 4.1.1.49). Catalysed by phosphoenolpyruvate carboxykinase (ATP): CDV26_08385.
  D-Ribose 5-phosphate <=> 5-Phospho-alpha-D-ribose 1-diphosphate. ATP + D-Ribose 5-phosphate <=> AMP + 5-Phospho-alpha-D-ribose 1-diphosphate (R01049, EC 2.7.6.1). Catalysed by ribose-phosphate pyrophosphokinase: CDV26_06875.
  (Z)-But-2-ene-1,2,3-tricarboxylate <=> (2S,3R)-3-Hydroxybutane-1,2,3-tricarboxylate. (2S,3R)-3-Hydroxybutane-1,2,3-tricarboxylate <=> (Z)-But-2-ene-1,2,3-tricarboxylate + H2O (R04425, EC 4.2.1.99). Catalysed by aconitate hydratase A / 2-methylisocitrate dehydratase: acnA.
  Pyruvate => Acetyl-CoA. Pyruvate + CoA + NAD+ <=> Acetyl-CoA + CO2 + NADH + H+ (R00209, EC 1.2.1.104). Catalysed by pyruvate dehydrogenase E1 component: aceE (CDV26_02960); dihydrolipoyl dehydrogenase: lpdA; pyruvate dehydrogenase E2 component (dihydrolipoyllysine-residue acetyltransferase): aceF (CDV26_02965).
  2-Oxoglutarate => Succinyl-CoA. 2-Oxoglutarate + CoA + NAD+ <=> Succinyl-CoA + CO2 + NADH + H+ (R08549, EC 1.2.1.105). Catalysed by 2-oxoglutarate dehydrogenase E1 component: CDV26_10730; dihydrolipoyl dehydrogenase: lpdA; 2-oxoglutarate dehydrogenase E2 component (dihydrolipoamide succinyltransferase): CDV26_10725.
  alpha-D-Glucose 6-phosphate <=> beta-D-Fructose 6-phosphate (R02740, EC 5.3.1.9). Catalysed by glucose-6-phosphate isomerase: CDV26_06100.
  L-Serine => Ammonia + Pyruvate. L-Serine <=> Pyruvate + Ammonia (R00220, EC 4.3.1.17). Catalysed by L-serine dehydratase: CDV26_03580.
  Formaldehyde => Formate. S-(Hydroxymethyl)glutathione + NAD+ <=> S-Formylglutathione + NADH + H+ (R06983, EC 1.1.1.284). Catalysed by S-(hydroxymethyl)glutathione dehydrogenase / alcohol dehydrogenase: CDV26_09765.

This pathway is Carbon metabolism - Francisella halioticida.
KEGG pathway fha01200
Class: Pathway map

Carbon metabolism is the most basic aspect of life. This map presents an overall view of central carbon metabolism, where the number of carbons is shown for each compound denoted by a circle, excluding a cofactor (CoA, CoM, THF, or THMPT) that is replaced by an asterisk. The map contains carbon utilization pathways of glycolysis (map00010), pentose phosphate pathway (map00030), and citrate cycle (map00020), and six known carbon fixation pathways (map00710 and map00720) as well as some pathways of methane metabolism (map00680). The six carbon fixation pathways are: (1) reductive pentose phosphate cycle (Calvin cycle) in plants and cyanobacteria that perform oxygenic photosynthesis, (2) reductive citrate cycle in photosynthetic green sulfur bacteria and some chemolithoautotrophs, (3) 3-hydroxypropionate bi-cycle in photosynthetic green nonsulfur bacteria, two variants of 4-hydroxybutyrate pathways in Crenarchaeota called (4) hydroxypropionate-hydroxybutyrate cycle and (5) dicarboxylate-hydroxybutyrate cycle, and (6) reductive acetyl-CoA pathway in methanogenic bacteria.

Modules complete in this genome
  Serine biosynthesis, glycerate-3P => serine (M00020)
  Citrate cycle, first carbon oxidation, oxaloacetate => 2-oxoglutarate (M00010)
  Citrate cycle, second carbon oxidation, 2-oxoglutarate => oxaloacetate (M00011)
  Glycolysis, core module involving three-carbon compounds (M00002)
  PRPP biosynthesis, ribose-5P => PRPP (M00005)
  Pentose phosphate pathway, non-oxidative phase, fructose-6P => ribose-5P (M00007)
  Citrate cycle (TCA cycle, Krebs cycle) (M00009)
  Glycine cleavage system (M00621)
  Phosphate acetyltransferase-acetate kinase pathway, acetyl-CoA => acetate (M00579)
  CAM (Crassulacean acid metabolism), dark (M00168)
  Pyruvate oxidation, pyruvate => acetyl-CoA (M00307)
